Cardiolipin Biosynthesis CL(a-13:0/i-13:0/16:0/20:0) (PW385989)

Organism: Homo sapiens
Category: Metabolic

Reactions among these elements
1. Dihydroxyacetone phosphate + NADH => Glycerol 3-phosphate + NAD; catalyst: Glycerol-3-phosphate dehydrogenase [NAD(+)], cytoplasmic (GPD1)
2. Anteisotridecanoyl-CoA + Glycerol 3-phosphate => Coenzyme A + LysoPA(a-13:0/0:0); catalyst: Glycerol-3-phosphate acyltransferase (GPAM)
3. LysoPA(a-13:0/0:0) + Isotridecanoyl-CoA => PA(a-13:0/i-13:0) + Coenzyme A; catalyst: 1-Acyl-sn-glycerol-3-phosphate acyltransferase epsilon (AGPAT5)
4. Cytidine triphosphate + PA(a-13:0/i-13:0) => Pyrophosphate + CDP-DG(a-13:0/i-13:0); catalyst: Phosphatidate cytidylyltransferase 2 (CDS2)
5. CDP-DG(a-13:0/i-13:0) + Glycerol 3-phosphate => PGP(a-13:0/i-13:0) + Cytidine monophosphate; catalyst: CDP-diacylglycerol--glycerol-3-phosphate 3-phosphatidyltransferase, mitochondrial (PGS1)

Proteins
Glycerol-3-phosphate dehydrogenase [NAD(+)], cytoplasmic (GPD1, P21695); 1-Acyl-sn-glycerol-3-phosphate acyltransferase epsilon (AGPAT5, Q9NUQ2); Phosphatidate cytidylyltransferase 2 (CDS2, O95674); CDP-diacylglycerol--glycerol-3-phosphate 3-phosphatidyltransferase, mitochondrial (PGS1, Q32NB8); Phosphatidylglycerophosphatase and protein-tyrosine phosphatase 1 (PTPMT1, Q8WUK0); Cardiolipin synthase (CRLS1, Q9UJA2); Glycerol-3-phosphate acyltransferase

Genes in the diagram
GPAM

Metabolites
Anteisotridecanoyl-CoA; CDP-DG(16:0/20:0); CDP-DG(a-13:0/i-13:0); Coenzyme A; Cytidine monophosphate; Cytidine triphosphate; Dihydroxyacetone phosphate; Glycerol 3-phosphate; Hydrogen Ion; Isotridecanoyl-CoA; LysoPA(a-13:0/0:0); NAD; NADH; PA(a-13:0/i-13:0); PG(16:0/16:0); PGP(a-13:0/i-13:0); Phosphate; Pyrophosphate; Water

Summary
Cardiolipin (CL) is an important component of the inner mitochondrial membrane where it constitutes about 20% of the total lipid composition. It is essential for the optimal function of numerous enzymes that are involved in mitochondrial energy metabolism (Wikipedia). Cardiolipin biosynthesis occurs mainly in the mitochondria, but there also exists an alternative synthesis route for CDP-diacylglycerol that takes place in the endoplasmic reticulum. This second route may supplement this pathway. All membrane-localized enzymes are coloured dark green in the image. First, dihydroxyacetone phosphate (or glycerone phosphate) from glycolysis is used by the cytosolic enzyme glycerol-3-phosphate dehydrogenase [NAD(+)] to synthesize sn-glycerol 3-phosphate. Second, the mitochondrial outer membrane enzyme glycerol-3-phosphate acyltransferase esterifies an acyl-group to the sn-1 position of sn-glycerol 3-phosphate to form 1-acyl-sn-glycerol 3-phosphate (lysophosphatidic acid or LPA). Third, the enzyme 1-acyl-sn-glycerol-3-phosphate acyltransferase converts LPA into phosphatidic acid (PA or 1,2-diacyl-sn-glycerol 3-phosphate) by esterifying an acyl-group to the sn-2 position of the glycerol backbone. PA is then transferred to the inner mitochondrial membrane to continue cardiolipin synthesis. Fourth, magnesium-dependent phosphatidate cytidylyltransferase catalyzes the conversion of PA into CDP-diacylglycerol. Fifth, CDP-diacylglycerol--glycerol-3-phosphate 3-phosphatidyltransferase synthesizes phosphatidylglycerophosphate (PGP). Sixth, phosphatidylglycerophosphatase and protein-tyrosine phosphatase dephosphorylates PGP to form phosphatidylglycerol (PG). Last, cardiolipin synthase catalyzes the synthesis of cardiolipin by transferring a phosphatidyl group from a second CDP-diacylglycerol to PG. It requires a divalent metal cation cofactor.

References
PMID 16678169, PMID 21173190, PMID 22409430